adenine and adenosine salvage I in an organism or community that the file does not name
Subsystem of BP (cumbof/muODE), a genome-scale metabolic model of an organism or community that the file does not name. It holds 4 reactions and 1 gene.

1. AMP:diphosphate phospho-D-ribosyltransferase, EC 2.4.2.7
   PRPP + Adenine => H+ + AMP + PPi  (cytosol)
   Genes: ABXX02000003_1_293
   KEGG R00190; MetaNetX MNXR95482

2. GMP:diphosphate 5-phospho-alpha-D-ribosyltransferase, EC 2.4.2.22
   PRPP + Guanine => H+ + PPi + GMP  (cytosol)
   Genes: ABXX02000003_1_293
   KEGG R01229; MetaNetX MNXR100409

3. 1-(5'-Phosphoribosyl)-5-amino-4-imidazolecarboxamide:pyrophosphate phosphoribosyltransferase, EC 2.4.2.7
   PRPP + 5-Amino-4-imidazolecarboxyamide => H+ + PPi + AICAR  (cytosol)
   Genes: ABXX02000003_1_293
   KEGG R04378; MetaNetX MNXR95483

4. adenine phosphoribosyltransferase, EC 2.4.2.7
   H+ + PPi + AICAR <=> PRPP + C04051  (cytosol)
   Genes: ABXX02000003_1_293
   KEGG R04378; MetaNetX MNXR95483